A KEGG organism pathway
Organism: Microbacterium sp. PAMC22086 (Prokaryotes > Bacteria > Actinomycetota > Microbacterium)
Derived from the reference map by orthology, which does not show that the pathway is active here.
Only part of this genome's gene assignments is listed here.

## Genes
* rho (KY497_10020): transcription termination factor Rho [K03628]
* groL (KY497_07715): chaperonin GroEL [K04077; EC 5.6.1.7]

The pathway described above: RNA degradation - Microbacterium sp. PAMC22086
KEGG pathway mipp03018
Class: Genetic Information Processing > Folding, sorting and degradation

The correct processing, quality control and turnover of cellular RNA molecules are critical to many aspects in the expression of genetic information. In eukaryotes, two major pathways of mRNA decay exist and both pathways are initiated by poly(A) shortening of the mRNA. In the 5' to 3' pathway, this is followed by decapping which then permits the 5' to 3' exonucleolytic degradation of transcripts. In the 3' to 5' pathway, the exosome, a large multisubunit complex, plays a key role. The exosome exists in archaeal cells, too. In bacteria, endoribonuclease E, a key enzyme involved in RNA decay and processing, organizes a protein complex called degradosome. RNase E or R interacts with the phosphate-dependent exoribonuclease polynucleotide phosphorylase, DEAD-box helicases, and additional factors in the RNA-degrading complex.
